# Metabolic pathways - Campylobacter cuniculorum (part 3 of 5)
KEGG pathway ccun01100
Organism: Campylobacter cuniculorum (Prokaryotes > Bacteria > Campylobacterota > Campylobacter)
Derived from the reference map by orthology, which does not show that the pathway is active here.

## Citrate cycle (TCA cycle, Krebs cycle) (module M00009, partly present)
9. Fumarate <=> (S)-Malate. (S)-Malate <=> Fumarate + H2O (R01082, EC 4.2.1.2). Catalysed by fumarate hydratase subunit alpha: CCUN_0059; fumarate hydratase subunit beta: CCUN_0058.
10. (S)-Malate <=> Oxaloacetate. (S)-Malate + NAD+ <=> Oxaloacetate + NADH + H+ (R00342, EC 1.1.1.37). Catalysed by malate dehydrogenase: mdh (CCUN_1051). Alternatively: (S)-Malate + Quinone <=> Oxaloacetate + Hydroquinone (R00361, EC 1.1.5.4). Catalysed by malate dehydrogenase (quinone): mqo (CCUN_0167).

## Reductive citrate cycle (Arnon-Buchanan cycle) (module M00173, partly present)
1. Acetyl-CoA <=> Pyruvate. 2 Reduced ferredoxin + Acetyl-CoA + CO2 + 2 H+ <=> 2 Oxidized ferredoxin + Pyruvate + CoA (R01196, EC 1.2.7.1, 1.2.7.11). Catalysed by 2-oxoglutarate/2-oxoacid ferredoxin oxidoreductase subunit alpha: oorA; 2-oxoglutarate/2-oxoacid ferredoxin oxidoreductase subunit beta: oorB; pyruvate-ferredoxin/flavodoxin oxidoreductase: por (CCUN_0067). Alternatively: Pyruvate + CoA + Oxidized flavodoxin <=> Acetyl-CoA + CO2 + Reduced flavodoxin (R10866, EC 1.2.8.1). Catalysed by pyruvate-ferredoxin/flavodoxin oxidoreductase: por.
2. Pyruvate <=> Phosphoenolpyruvate. Reaction R00199 or R00206. No gene is listed for this step.
3. Phosphoenolpyruvate <=> Oxaloacetate. Reaction R00345. No gene is listed for this step.
* Alternative to steps 2-3: Pyruvate <=> Oxaloacetate. ATP + Pyruvate + HCO3- <=> ADP + Orthophosphate + Oxaloacetate (R00344, EC 6.4.1.1). Catalysed by pyruvate carboxylase subunit A: pycA (CCUN_1252); pyruvate carboxylase subunit B: pycB (CCUN_0911).
4. Oxaloacetate <=> (S)-Malate. Reaction R00342 (mdh), as in step 10 of module M00009.
5. (S)-Malate <=> Fumarate. Reaction R01082 (CCUN_0059, CCUN_0058), as in step 9 of module M00009.
6. Fumarate <=> Succinate. Reaction R02164 (frdA, frdB, frdC), as in step 8 of module M00009.
7. Succinate <=> Succinyl-CoA. Reaction R00405 (sucD, sucC), as in step 7 of module M00009.
8. Succinyl-CoA <=> 2-Oxoglutarate. Reaction R01197 (oorA, oorB, oorD, oorC), as in the alternative to steps 4-5 of module M00009.
9. 2-Oxoglutarate <=> Isocitrate. Reaction R00267 (icd), as in step 3 of module M00010.
10. Isocitrate <=> cis-Aconitate. Reaction R01900 (acnB), as in step 2 of module M00010.
11. cis-Aconitate <=> Citrate. Reaction R01325 (acnB), as in step 2 of module M00010.
12. Citrate <=> (3S)-Citryl-CoA. Reaction R01322. No gene is listed for this step.
13. (3S)-Citryl-CoA <=> Oxaloacetate + Acetyl-CoA. Reaction R00354. No gene is listed for this step.

## De novo purine biosynthesis, PRPP + glutamine => IMP (module M00048, partly present)
1. 5-Phospho-alpha-D-ribose 1-diphosphate + L-Glutamine <=> 5-Phosphoribosylamine. 5-Phosphoribosylamine + Diphosphate + L-Glutamate <=> L-Glutamine + 5-Phospho-alpha-D-ribose 1-diphosphate + H2O (R01072, EC 2.4.2.14). Catalysed by amidophosphoribosyltransferase: purF (CCUN_0832).
2. 5-Phosphoribosylamine <=> 5'-Phosphoribosylglycinamide. ATP + 5-Phosphoribosylamine + Glycine <=> ADP + Orthophosphate + 5'-Phosphoribosylglycinamide (R04144, EC 6.3.4.13). Catalysed by phosphoribosylamine---glycine ligase: purD (CCUN_1101).
3. 5'-Phosphoribosylglycinamide <=> 5'-Phosphoribosyl-N-formylglycinamide. 10-Formyltetrahydrofolate + 5'-Phosphoribosylglycinamide <=> Tetrahydrofolate + 5'-Phosphoribosyl-N-formylglycinamide (R04325, EC 2.1.2.2). Catalysed by phosphoribosylglycinamide formyltransferase 1: purN (CCUN_0094).
4. 5'-Phosphoribosyl-N-formylglycinamide <=> 2-(Formamido)-N1-(5'-phosphoribosyl)acetamidine. ATP + 5'-Phosphoribosyl-N-formylglycinamide + L-Glutamine + H2O <=> ADP + Orthophosphate + 2-(Formamido)-N1-(5'-phosphoribosyl)acetamidine + L-Glutamate (R04463, EC 6.3.5.3). Catalysed by phosphoribosylformylglycinamidine synthase subunit PurS: purS (CCUN_0315); phosphoribosylformylglycinamidine synthase subunit PurQ / glutaminase: purQ (CCUN_0314); phosphoribosylformylglycinamidine synthase subunit PurL: purL (CCUN_0723).
5. 2-(Formamido)-N1-(5'-phosphoribosyl)acetamidine <=> Aminoimidazole ribotide. ATP + 2-(Formamido)-N1-(5'-phosphoribosyl)acetamidine <=> ADP + Orthophosphate + Aminoimidazole ribotide (R04208, EC 6.3.3.1). Catalysed by phosphoribosylformylglycinamidine cyclo-ligase: purM (CCUN_0753).
6. Aminoimidazole ribotide <=> 5-Carboxyamino-1-(5-phospho-D-ribosyl)imidazole. Reaction R07404. No gene is listed for this step.
7. 5-Carboxyamino-1-(5-phospho-D-ribosyl)imidazole <=> 1-(5-Phospho-D-ribosyl)-5-amino-4-imidazolecarboxylate (R07405, EC 5.4.99.18). Catalysed by 5-(carboxyamino)imidazole ribonucleotide mutase: purE (CCUN_0857).
8. 1-(5-Phospho-D-ribosyl)-5-amino-4-imidazolecarboxylate <=> 1-(5'-Phosphoribosyl)-5-amino-4-(N-succinocarboxamide)-imidazole. ATP + 1-(5-Phospho-D-ribosyl)-5-amino-4-imidazolecarboxylate + L-Aspartate <=> ADP + Orthophosphate + 1-(5'-Phosphoribosyl)-5-amino-4-(N-succinocarboxamide)-imidazole (R04591, EC 6.3.2.6). Catalysed by phosphoribosylaminoimidazole-succinocarboxamide synthase: purC (CCUN_0316).
9. 1-(5'-Phosphoribosyl)-5-amino-4-(N-succinocarboxamide)-imidazole <=> 1-(5'-Phosphoribosyl)-5-amino-4-imidazolecarboxamide. 1-(5'-Phosphoribosyl)-5-amino-4-(N-succinocarboxamide)-imidazole <=> Fumarate + 1-(5'-Phosphoribosyl)-5-amino-4-imidazolecarboxamide (R04559, EC 4.3.2.2). Catalysed by adenylosuccinate lyase: purB.
10. 1-(5'-Phosphoribosyl)-5-amino-4-imidazolecarboxamide <=> 1-(5'-Phosphoribosyl)-5-formamido-4-imidazolecarboxamide. 10-Formyltetrahydrofolate + 1-(5'-Phosphoribosyl)-5-amino-4-imidazolecarboxamide <=> Tetrahydrofolate + 1-(5'-Phosphoribosyl)-5-formamido-4-imidazolecarboxamide (R04560, EC 2.1.2.3). Catalysed by phosphoribosylaminoimidazolecarboxamide formyltransferase / IMP cyclohydrolase: purH (CCUN_0721).
11. 1-(5'-Phosphoribosyl)-5-formamido-4-imidazolecarboxamide <=> IMP. IMP + H2O <=> 1-(5'-Phosphoribosyl)-5-formamido-4-imidazolecarboxamide (R01127, EC 3.5.4.10). Catalysed by phosphoribosylaminoimidazolecarboxamide formyltransferase / IMP cyclohydrolase: purH.

## Pentose phosphate pathway (Pentose phosphate cycle) (module M00004, partly present)
1. beta-D-Glucose 6-phosphate <=> D-Glucono-1,5-lactone 6-phosphate. Reaction R02736 (zwf), as in step 1 of module M00008. Alternatively: beta-D-Glucose 6-phosphate + NAD+ <=> D-Glucono-1,5-lactone 6-phosphate + NADH + H+ (R10907, EC 1.1.1.363). Catalysed by glucose-6-phosphate 1-dehydrogenase: zwf.
2. D-Glucono-1,5-lactone 6-phosphate <=> 6-Phospho-D-gluconate. Reaction R02035 (pgl), as in step 2 of module M00008.
3. 6-Phospho-D-gluconate <=> D-Ribulose 5-phosphate. Reaction R01528 or R10221. No gene is listed for this step.
4. D-Ribulose 5-phosphate <=> D-Xylulose 5-phosphate. Reaction R01529 (rpe), as in step 4 of module M00007.
5. From the product of step 3: D-Ribulose 5-phosphate <=> D-Ribose 5-phosphate. Reaction R01056 (rpiB), as in step 5 of module M00007.
6. D-Ribose 5-phosphate + D-Xylulose 5-phosphate <=> Sedoheptulose 7-phosphate + D-Glyceraldehyde 3-phosphate. Reaction R01641 (tkt), as in step 3 of module M00007.
7. Sedoheptulose 7-phosphate + D-Glyceraldehyde 3-phosphate <=> D-Erythrose 4-phosphate + D-Fructose 6-phosphate. Reaction R08575 (tal), as in step 2 of module M00007.
8. D-Erythrose 4-phosphate + D-Xylulose 5-phosphate <=> D-Fructose 6-phosphate + D-Glyceraldehyde 3-phosphate. Reaction R01067 (tkt), as in step 1 of module M00007.
9. D-Fructose 6-phosphate <=> alpha-D-Glucose 6-phosphate. alpha-D-Glucose 6-phosphate <=> D-Fructose 6-phosphate (R13199, EC 5.3.1.9). Catalysed by glucose-6-phosphate isomerase: pgi (CCUN_0053), pgiB (CCUN_0852).
10. alpha-D-Glucose 6-phosphate <=> beta-D-Glucose 6-phosphate (R02739, EC 5.3.1.9). Catalysed by glucose-6-phosphate isomerase: pgi, pgiB.

## KDO2-lipid A biosynthesis, Raetz pathway, LpxL-LpxM type (module M00060, partly present)
1. UDP-N-acetyl-alpha-D-glucosamine <=> UDP-3-O-(3-hydroxytetradecanoyl)-N-acetylglucosamine. (3R)-3-Hydroxytetradecanoyl-[acyl-carrier protein] + UDP-N-acetyl-alpha-D-glucosamine <=> Acyl-carrier protein + UDP-3-O-(3-hydroxytetradecanoyl)-N-acetylglucosamine (R04567, EC 2.3.1.129). Catalysed by UDP-N-acetylglucosamine acyltransferase: lpxA (CCUN_1700).
2. UDP-3-O-(3-hydroxytetradecanoyl)-N-acetylglucosamine <=> UDP-3-O-(3-hydroxytetradecanoyl)-D-glucosamine. UDP-3-O-(3-hydroxytetradecanoyl)-N-acetylglucosamine + H2O <=> UDP-3-O-(3-hydroxytetradecanoyl)-D-glucosamine + Acetate (R04587, EC 3.5.1.108). Catalysed by UDP-3-O-[3-hydroxymyristoyl] N-acetylglucosamine deacetylase: lpxC (CCUN_1784).
3. UDP-3-O-(3-hydroxytetradecanoyl)-D-glucosamine <=> UDP-2,3-bis(3-hydroxytetradecanoyl)glucosamine. UDP-3-O-(3-hydroxytetradecanoyl)-D-glucosamine + (3R)-3-Hydroxytetradecanoyl-[acyl-carrier protein] <=> UDP-2,3-bis(3-hydroxytetradecanoyl)glucosamine + Acyl-carrier protein (R04550, EC 2.3.1.191). Catalysed by UDP-3-O-[3-hydroxymyristoyl] glucosamine N-acyltransferase: lpxD (CCUN_1494).
4. UDP-2,3-bis(3-hydroxytetradecanoyl)glucosamine <=> Lipid X. UDP-2,3-bis(3-hydroxytetradecanoyl)glucosamine + H2O <=> UMP + Lipid X (R04549, EC 3.6.1.54). Catalysed by UDP-2,3-diacylglucosamine hydrolase: lpxH (CCUN_1812).
5. UDP-2,3-bis(3-hydroxytetradecanoyl)glucosamine + Lipid X <=> Lipid A disaccharide. UDP-2,3-bis(3-hydroxytetradecanoyl)glucosamine + Lipid X <=> UDP + Lipid A disaccharide (R04606, EC 2.4.1.182). Catalysed by lipid-A-disaccharide synthase: lpxB (CCUN_1814).
6. Lipid A disaccharide <=> 2,3,2'3'-Tetrakis(3-hydroxytetradecanoyl)-D-glucosaminyl-1,6-beta-D-glucosamine 1,4'-bisphosphate. ATP + Lipid A disaccharide <=> ADP + 2,3,2'3'-Tetrakis(3-hydroxytetradecanoyl)-D-glucosaminyl-1,6-beta-D-glucosamine 1,4'-bisphosphate (R04657, EC 2.7.1.130). Catalysed by tetraacyldisaccharide 4'-kinase: lpxK (CCUN_0810).
7. 2,3,2'3'-Tetrakis(3-hydroxytetradecanoyl)-D-glucosaminyl-1,6-beta-D-glucosamine 1,4'-bisphosphate <=> 3-Deoxy-D-manno-octulosonyl-lipid IV(A). 2,3,2'3'-Tetrakis(3-hydroxytetradecanoyl)-D-glucosaminyl-1,6-beta-D-glucosamine 1,4'-bisphosphate + CMP-3-deoxy-D-manno-octulosonate <=> 3-Deoxy-D-manno-octulosonyl-lipid IV(A) + CMP (R04658, EC 2.4.99.12). Catalysed by 3-deoxy-D-manno-octulosonic-acid transferase: kdtA (CCUN_0862).
8. 3-Deoxy-D-manno-octulosonyl-lipid IV(A) <=> KDO2-lipid IVA. 3-Deoxy-D-manno-octulosonyl-lipid IV(A) + CMP-3-deoxy-D-manno-octulosonate <=> KDO2-lipid IVA + CMP (R05074, EC 2.4.99.13). Catalysed by 3-deoxy-D-manno-octulosonic-acid transferase: kdtA.
9. KDO2-lipid IVA <=> Lauroyl-KDO2-lipid IV(A). Dodecanoyl-[acyl-carrier protein] + KDO2-lipid IVA <=> Lauroyl-KDO2-lipid IV(A) + Acyl-carrier protein (R05146, EC 2.3.1.241). Catalysed by Kdo2-lipid IVA lauroyltransferase/acyltransferase: waaM (CCUN_1163).
10. Lauroyl-KDO2-lipid IV(A) <=> KDO2-lipid A. Reaction R05075. No gene is listed for this step.

## Riboflavin biosynthesis, plants and bacteria, GTP => riboflavin/FMN/FAD (module M00125, partly present)
1. GTP <=> 2,5-Diamino-6-(5-phospho-D-ribosylamino)pyrimidin-4(3H)-one. GTP + 4 H2O <=> Formate + 2,5-Diamino-6-(5-phospho-D-ribosylamino)pyrimidin-4(3H)-one + 2 Orthophosphate (R00425, EC 3.5.4.25). Catalysed by GTP cyclohydrolase II: ribA (CCUN_0761); 3,4-dihydroxy 2-butanone 4-phosphate synthase / GTP cyclohydrolase II: ribAB (CCUN_0608).
2. 2,5-Diamino-6-(5-phospho-D-ribosylamino)pyrimidin-4(3H)-one <=> 5-Amino-6-(5'-phosphoribosylamino)uracil. 2,5-Diamino-6-(5-phospho-D-ribosylamino)pyrimidin-4(3H)-one + H2O <=> 5-Amino-6-(5'-phosphoribosylamino)uracil + Ammonia (R03459, EC 3.5.4.26). Catalysed by diaminohydroxyphosphoribosylaminopyrimidine deaminase / 5-amino-6-(5-phosphoribosylamino)uracil reductase: ribD (CCUN_1660).
3. 5-Amino-6-(5'-phosphoribosylamino)uracil <=> 5-Amino-6-(5'-phospho-D-ribitylamino)uracil. 5-Amino-6-(5'-phospho-D-ribitylamino)uracil + NADP+ <=> 5-Amino-6-(5'-phosphoribosylamino)uracil + NADPH + H+ (R03458, EC 1.1.1.193). Catalysed by diaminohydroxyphosphoribosylaminopyrimidine deaminase / 5-amino-6-(5-phosphoribosylamino)uracil reductase: ribD.
4. 5-Amino-6-(5'-phospho-D-ribitylamino)uracil <=> 5-Amino-6-(1-D-ribitylamino)uracil. Reaction R07280. No gene is listed for this step.
5. New starting compound: D-Ribulose 5-phosphate <=> L-3,4-Dihydroxybutan-2-one 4-phosphate. D-Ribulose 5-phosphate <=> L-3,4-Dihydroxybutan-2-one 4-phosphate + Formate (R07281, EC 4.1.99.12). Catalysed by 3,4-dihydroxy 2-butanone 4-phosphate synthase / GTP cyclohydrolase II: ribAB.
6. 5-Amino-6-(1-D-ribitylamino)uracil + L-3,4-Dihydroxybutan-2-one 4-phosphate <=> 6,7-Dimethyl-8-(D-ribityl)lumazine. 5-Amino-6-(1-D-ribitylamino)uracil + L-3,4-Dihydroxybutan-2-one 4-phosphate <=> 6,7-Dimethyl-8-(D-ribityl)lumazine + 2 H2O + Orthophosphate (R04457, EC 2.5.1.78). Catalysed by 6,7-dimethyl-8-ribityllumazine synthase: ribH (CCUN_0521).
7. 6,7-Dimethyl-8-(D-ribityl)lumazine <=> Riboflavin. 2 6,7-Dimethyl-8-(D-ribityl)lumazine <=> Riboflavin + 5-Amino-6-(1-D-ribitylamino)uracil (R00066, EC 2.5.1.9). Catalysed by riboflavin synthase: ribE (CCUN_1299).
8. Riboflavin <=> FMN. ATP + Riboflavin <=> ADP + FMN (R00549, EC 2.7.1.26). Catalysed by riboflavin kinase / FMN adenylyltransferase: ribF (CCUN_0884).
9. FMN <=> FAD. ATP + FMN <=> Diphosphate + FAD (R00161, EC 2.7.7.2). Catalysed by riboflavin kinase / FMN adenylyltransferase: ribF.

## Methionine biosynthesis, aspartate => homoserine => methionine (module M00017, partly present)
1. L-Aspartate <=> 4-Phospho-L-aspartate. Reaction R00480 (lysC), as in step 1 of module M00016.
2. 4-Phospho-L-aspartate <=> L-Aspartate 4-semialdehyde. Reaction R02291 (asd), as in step 2 of module M00016.
3. L-Aspartate 4-semialdehyde <=> L-Homoserine. Reaction R01773 (hom), as in step 3 of module M00018. Alternatively: Reaction R01775 (hom), as in step 3 of module M00018.
4. L-Homoserine <=> O-Succinyl-L-homoserine. Succinyl-CoA + L-Homoserine <=> CoA + O-Succinyl-L-homoserine (R01777, EC 2.3.1.46). Catalysed by homoserine O-succinyltransferase/O-acetyltransferase: metA (CCUN_0041).
5. O-Succinyl-L-homoserine <=> L-Cystathionine. Reaction R03260. No gene is listed for this step.
6. From the product of step 3: L-Homoserine <=> O-Phospho-L-homoserine. Reaction R01771 (thrB), as in step 4 of module M00018.
7. O-Phospho-L-homoserine <=> L-Cystathionine. Reaction R13363. No gene is listed for this step.
8. L-Cystathionine <=> L-Homocysteine. L-Cystathionine + H2O <=> L-Homocysteine + Ammonia + Pyruvate (R01286, EC 4.4.1.13). Catalysed by cysteine-S-conjugate beta-lyase: metC (CCUN_1230).
9. L-Homocysteine <=> L-Methionine. 5-Methyltetrahydropteroyltri-L-glutamate + L-Homocysteine <=> Tetrahydropteroyltri-L-glutamate + L-Methionine (R04405, EC 2.1.1.14). Catalysed by 5-methyltetrahydropteroyltriglutamate--homocysteine methyltransferase: metE (CCUN_0302).

## C5 isoprenoid biosynthesis, non-mevalonate pathway (module M00096, partly present)
1. D-Glyceraldehyde 3-phosphate + Pyruvate <=> 1-Deoxy-D-xylulose 5-phosphate. Pyruvate + D-Glyceraldehyde 3-phosphate <=> 1-Deoxy-D-xylulose 5-phosphate + CO2 (R05636, EC 2.2.1.7). Catalysed by 1-deoxy-D-xylulose-5-phosphate synthase: CCUN_1725, dxs (CCUN_1796).
2. 1-Deoxy-D-xylulose 5-phosphate <=> 2-C-Methyl-D-erythritol 4-phosphate. 2-C-Methyl-D-erythritol 4-phosphate + NADP+ <=> 1-Deoxy-D-xylulose 5-phosphate + NADPH + H+ (R05688, EC 1.1.1.267). Catalysed by 1-deoxy-D-xylulose-5-phosphate reductoisomerase: dxr (CCUN_0100).
3. 2-C-Methyl-D-erythritol 4-phosphate <=> 4-(Cytidine 5'-diphospho)-2-C-methyl-D-erythritol. 2-C-Methyl-D-erythritol 4-phosphate + CTP <=> 4-(Cytidine 5'-diphospho)-2-C-methyl-D-erythritol + Diphosphate (R05633, EC 2.7.7.60). Catalysed by 2-C-methyl-D-erythritol 4-phosphate cytidylyltransferase / 2-C-methyl-D-erythritol 2,4-cyclodiphosphate synthase: ispDF (CCUN_1128).
4. 4-(Cytidine 5'-diphospho)-2-C-methyl-D-erythritol <=> 2-Phospho-4-(cytidine 5'-diphospho)-2-C-methyl-D-erythritol. 4-(Cytidine 5'-diphospho)-2-C-methyl-D-erythritol + ATP <=> 2-Phospho-4-(cytidine 5'-diphospho)-2-C-methyl-D-erythritol + ADP (R05634, EC 2.7.1.148). Catalysed by 4-diphosphocytidyl-2-C-methyl-D-erythritol kinase: ispE (CCUN_1037).
5. 2-Phospho-4-(cytidine 5'-diphospho)-2-C-methyl-D-erythritol <=> 2-C-Methyl-D-erythritol 2,4-cyclodiphosphate. 2-Phospho-4-(cytidine 5'-diphospho)-2-C-methyl-D-erythritol <=> 2-C-Methyl-D-erythritol 2,4-cyclodiphosphate + CMP (R05637, EC 4.6.1.12). Catalysed by 2-C-methyl-D-erythritol 4-phosphate cytidylyltransferase / 2-C-methyl-D-erythritol 2,4-cyclodiphosphate synthase: ispDF.
6. 2-C-Methyl-D-erythritol 2,4-cyclodiphosphate <=> 1-Hydroxy-2-methyl-2-butenyl 4-diphosphate. 2-C-Methyl-D-erythritol 2,4-cyclodiphosphate + 2 Reduced ferredoxin <=> 1-Hydroxy-2-methyl-2-butenyl 4-diphosphate + H2O + 2 Oxidized ferredoxin (R08689, EC 1.17.7.1). Catalysed by (E)-4-hydroxy-3-methylbut-2-enyl-diphosphate synthase: ispG (CCUN_0687). Alternatively: 1-Hydroxy-2-methyl-2-butenyl 4-diphosphate + H2O + Oxidized flavodoxin <=> 2-C-Methyl-D-erythritol 2,4-cyclodiphosphate + Reduced flavodoxin (R10859, EC 1.17.7.3). Catalysed by (E)-4-hydroxy-3-methylbut-2-enyl-diphosphate synthase: ispG.
7. 1-Hydroxy-2-methyl-2-butenyl 4-diphosphate <=> Isopentenyl diphosphate. 1-Hydroxy-2-methyl-2-butenyl 4-diphosphate + 2 Reduced ferredoxin + 2 H+ <=> Isopentenyl diphosphate + 2 Oxidized ferredoxin + H2O (R05884, EC 1.17.7.4). Catalysed by 4-hydroxy-3-methylbut-2-en-1-yl diphosphate reductase: ispH (CCUN_0918).
8. Isopentenyl diphosphate <=> Dimethylallyl diphosphate. Reaction R01123. No gene is listed for this step.

## Methylcitrate cycle (module M00982, partly present)
1. Oxaloacetate + Propanoyl-CoA <=> 2-Methylcitrate. 2-Methylcitrate + CoA <=> Propanoyl-CoA + Oxaloacetate + H2O (R00931, EC 2.3.3.5). Catalysed by 2-methylcitrate synthase: prpC.
2. 2-Methylcitrate <=> 2-Methyl-trans-aconitate. Reaction R11263. No gene is listed for this step.
3. 2-Methyl-trans-aconitate <=> (Z)-But-2-ene-1,2,3-tricarboxylate. Reaction R11264. No gene is listed for this step.
* Alternative to steps 2-3: 2-Methylcitrate <=> (Z)-But-2-ene-1,2,3-tricarboxylate. 2-Methylcitrate <=> (Z)-But-2-ene-1,2,3-tricarboxylate + H2O (R04424, EC 4.2.1.79). Catalysed by 2-methylcitrate dehydratase: prpD (CCUN_1641).
4. (Z)-But-2-ene-1,2,3-tricarboxylate <=> (2S,3R)-3-Hydroxybutane-1,2,3-tricarboxylate. (2S,3R)-3-Hydroxybutane-1,2,3-tricarboxylate <=> (Z)-But-2-ene-1,2,3-tricarboxylate + H2O (R04425, EC 4.2.1.99). Catalysed by aconitate hydratase 2 / 2-methylisocitrate dehydratase: acnB.
5. (2S,3R)-3-Hydroxybutane-1,2,3-tricarboxylate <=> Succinate. (2S,3R)-3-Hydroxybutane-1,2,3-tricarboxylate <=> Pyruvate + Succinate (R00409, EC 4.1.3.30). Catalysed by methylisocitrate lyase: prpB (CCUN_1639).
6. Succinate <=> Fumarate. Reaction R02164 (frdA, frdB, frdC), as in step 8 of module M00009.
7. Fumarate <=> (S)-Malate. Reaction R01082 (CCUN_0059, CCUN_0058), as in step 9 of module M00009.
8. (S)-Malate <=> Oxaloacetate. Reaction R00342 (mdh), as in step 10 of module M00009. Alternatively: Reaction R00361 (mqo), as in step 10 of module M00009.

## Thiamine biosynthesis, prokaryotes, AIR (+ DXP/tyrosine) => TMP/TPP (module M00127, partly present)
1. Sulfur-carrier protein <=> Adenylyl-[sulfur-carrier protein]. Sulfur-carrier protein + ATP <=> Adenylyl-[sulfur-carrier protein] + Diphosphate (R07459, EC 2.7.7.73). Catalysed by sulfur carrier protein ThiS adenylyltransferase: thiF (CCUN_1773).
2. Adenylyl-[sulfur-carrier protein] <=> Thiocarboxy-[sulfur-carrier protein]. Reaction R07461. No gene is listed for this step.
3. New starting compound: L-Tyrosine <=> Iminoglycine. L-Tyrosine + S-Adenosyl-L-methionine + Reduced acceptor <=> Iminoglycine + 4-Cresol + 5'-Deoxyadenosine + L-Methionine + Acceptor (R10246, EC 4.1.99.19). Catalysed by 2-iminoacetate synthase: thiH (CCUN_1182).
4. 1-Deoxy-D-xylulose 5-phosphate + Iminoglycine + Thiocarboxy-[sulfur-carrier protein] <=> 2-[(2R,5Z)-2-Carboxy-4-methylthiazol-5(2H)-ylidene]ethyl phosphate. 1-Deoxy-D-xylulose 5-phosphate + Iminoglycine + Thiocarboxy-[sulfur-carrier protein] <=> 2-[(2R,5Z)-2-Carboxy-4-methylthiazol-5(2H)-ylidene]ethyl phosphate + Sulfur-carrier protein + 2 H2O (R10247, EC 2.8.1.10). Catalysed by thiazole synthase: thiG (CCUN_1774).
5. 2-[(2R,5Z)-2-Carboxy-4-methylthiazol-5(2H)-ylidene]ethyl phosphate <=> 2-(2-Carboxy-4-methylthiazol-5-yl)ethyl phosphate. Reaction R09977. No gene is listed for this step.
6. New starting compound: Aminoimidazole ribotide <=> 4-Amino-2-methyl-5-(phosphooxymethyl)pyrimidine. Aminoimidazole ribotide + S-Adenosyl-L-methionine <=> 4-Amino-2-methyl-5-(phosphooxymethyl)pyrimidine + 5'-Deoxyadenosine + L-Methionine + Formate + CO (R03472, EC 4.1.99.17). Catalysed by phosphomethylpyrimidine synthase: thiC (CCUN_0398).
7. 4-Amino-2-methyl-5-(phosphooxymethyl)pyrimidine <=> 4-Amino-5-hydroxymethyl-2-methylpyrimidine diphosphate. ATP + 4-Amino-2-methyl-5-(phosphooxymethyl)pyrimidine <=> ADP + 4-Amino-5-hydroxymethyl-2-methylpyrimidine diphosphate (R04509, EC 2.7.4.7). Catalysed by hydroxymethylpyrimidine/phosphomethylpyrimidine kinase: thiD (CCUN_1123).
8. 4-Amino-5-hydroxymethyl-2-methylpyrimidine diphosphate + 2-(2-Carboxy-4-methylthiazol-5-yl)ethyl phosphate <=> Thiamin monophosphate. 4-Amino-5-hydroxymethyl-2-methylpyrimidine diphosphate + 2-(2-Carboxy-4-methylthiazol-5-yl)ethyl phosphate <=> Thiamin monophosphate + Diphosphate + CO2 (R10712, EC 2.5.1.3). Catalysed by thiamine-phosphate pyrophosphorylase: thiE (CCUN_1122), CCUN_1183.
9. Thiamin monophosphate <=> Thiamin diphosphate. ATP + Thiamin monophosphate <=> ADP + Thiamin diphosphate (R00617, EC 2.7.4.16). Catalysed by thiamine-monophosphate kinase: thiL (CCUN_0357).

## De novo pyrimidine biosynthesis, glutamine (+ PRPP) => UMP (module M00051, partly present)
1. L-Glutamine <=> Carbamoyl phosphate. 2 ATP + L-Glutamine + HCO3- + H2O <=> 2 ADP + Orthophosphate + L-Glutamate + Carbamoyl phosphate (R00575, EC 6.3.5.5). Catalysed by carbamoyl-phosphate synthase large subunit: carB (CCUN_0043); carbamoyl-phosphate synthase small subunit: carA (CCUN_1429).
2. Carbamoyl phosphate <=> N-Carbamoyl-L-aspartate. Carbamoyl phosphate + L-Aspartate <=> Orthophosphate + N-Carbamoyl-L-aspartate (R01397, EC 2.1.3.2). Catalysed by aspartate carbamoyltransferase catalytic subunit: pyrB (CCUN_1043).
3. N-Carbamoyl-L-aspartate <=> (S)-Dihydroorotate. (S)-Dihydroorotate + H2O <=> N-Carbamoyl-L-aspartate (R01993, EC 3.5.2.3). Catalysed by dihydroorotase: CCUN_0306, pyrC (CCUN_1598).
4. (S)-Dihydroorotate <=> Orotate. (S)-Dihydroorotate + Quinone <=> Orotate + Hydroquinone (R01868, EC 1.3.5.2). Catalysed by dihydroorotate dehydrogenase: pyrD (CCUN_0801).
5. Orotate + 5-Phospho-alpha-D-ribose 1-diphosphate <=> Orotidine 5'-phosphate. Orotidine 5'-phosphate + Diphosphate <=> Orotate + 5-Phospho-alpha-D-ribose 1-diphosphate (R01870, EC 2.4.2.10). Catalysed by orotate phosphoribosyltransferase: pyrE (CCUN_0589).
6. Orotidine 5'-phosphate <=> UMP. Orotidine 5'-phosphate <=> UMP + CO2 (R00965, EC 4.1.1.23). Catalysed by orotidine-5'-phosphate decarboxylase: pyrF (CCUN_0523).

## Arginine biosynthesis, glutamate => acetylcitrulline => arginine (module M00845, partly present)
1. L-Glutamate <=> N-Acetyl-L-glutamate. Acetyl-CoA + L-Glutamate <=> CoA + N-Acetyl-L-glutamate (R00259, EC 2.3.1.1). Catalysed by N-acetylglutamate synthase: argO (CCUN_1843).
2. N-Acetyl-L-glutamate <=> N-Acetyl-L-glutamate 5-phosphate. ATP + N-Acetyl-L-glutamate <=> ADP + N-Acetyl-L-glutamate 5-phosphate (R02649, EC 2.7.2.8). Catalysed by acetylglutamate kinase: argB (CCUN_1841).
3. N-Acetyl-L-glutamate 5-phosphate <=> N-Acetyl-L-glutamate 5-semialdehyde. N-Acetyl-L-glutamate 5-semialdehyde + Orthophosphate + NADP+ <=> N-Acetyl-L-glutamate 5-phosphate + NADPH + H+ (R03443, EC 1.2.1.38). Catalysed by N-acetyl-gamma-glutamyl-phosphate reductase: argC (CCUN_1844).
4. N-Acetyl-L-glutamate 5-semialdehyde <=> N-Acetylornithine. N-Acetylornithine + 2-Oxoglutarate <=> N-Acetyl-L-glutamate 5-semialdehyde + L-Glutamate (R02283, EC 2.6.1.11). Catalysed by acetylornithine/N-succinyldiaminopimelate aminotransferase: argD.
5. N-Acetylornithine + Carbamoyl phosphate <=> N-Acetyl-L-citrulline. Reaction R07245. No gene is listed for this step.
6. N-Acetyl-L-citrulline <=> L-Citrulline. Reaction R09107. No gene is listed for this step.
7. L-Citrulline + L-Aspartate <=> N-(L-Arginino)succinate. Reaction R01954 (argG), as in step 2 of module M00844.
8. N-(L-Arginino)succinate <=> L-Arginine + Fumarate. Reaction R01086 (argH), as in step 3 of module M00844.

## Pyrimidine deoxyribonucleotide biosynthesis, UDP => dTTP (module M00938, partly present)
1. UDP <=> dUDP. Reaction R02018 (nrdA, nrdB), as in step 7 of module M00053.
2. dUDP <=> dUTP. Reaction R02331 (ndk), as in step 8 of module M00053.
3. dUTP <=> dUMP. Reaction R02100. No gene is listed for this step.
4. dUMP <=> dTMP. 5,10-Methylenetetrahydrofolate + dUMP + NADPH + H+ <=> Tetrahydrofolate + dTMP + NADP+ (R06613, EC 2.1.1.148). Catalysed by thymidylate synthase (FAD): thyX (CCUN_1868).
5. dTMP <=> dTDP. ATP + dTMP <=> ADP + dTDP (R02094, EC 2.7.4.9). Catalysed by dTMP kinase: tmk (CCUN_0902).
6. dTDP <=> dTTP. ATP + dTDP <=> ADP + dTTP (R02093, EC 2.7.4.6). Catalysed by nucleoside-diphosphate kinase: ndk.

## Pantothenate biosynthesis, valine/L-aspartate => pantothenate (module M00119, partly present)
1. L-Valine <=> 3-Methyl-2-oxobutanoic acid. Reaction R01214 (ilvE), as in step 5 of module M00019.
2. 3-Methyl-2-oxobutanoic acid <=> 2-Dehydropantoate. 5,10-Methylenetetrahydrofolate + 3-Methyl-2-oxobutanoic acid + H2O <=> Tetrahydrofolate + 2-Dehydropantoate (R01226, EC 2.1.2.11). Catalysed by 3-methyl-2-oxobutanoate hydroxymethyltransferase: panB (CCUN_1134).
3. 2-Dehydropantoate <=> (R)-Pantoate. Reaction R02472. No gene is listed for this step.
4. New starting compound: L-Aspartate <=> beta-Alanine. L-Aspartate <=> beta-Alanine + CO2 (R00489, EC 4.1.1.11). Catalysed by aspartate 1-decarboxylase: panD (CCUN_1136).
5. (R)-Pantoate + beta-Alanine <=> Pantothenate. ATP + (R)-Pantoate + beta-Alanine <=> AMP + Diphosphate + Pantothenate (R02473, EC 6.3.2.1). Catalysed by pantoate--beta-alanine ligase: panC (CCUN_1135).

## Pyridoxal phosphate biosynthesis, erythrose-4P => pyridoxal-P (module M00124, partly present)
1. D-Erythrose 4-phosphate <=> 4-Phospho-D-erythronate. Reaction R01825. No gene is listed for this step.
2. 4-Phospho-D-erythronate <=> 2-Oxo-3-hydroxy-4-phosphobutanoate. Reaction R04210. No gene is listed for this step.
3. 2-Oxo-3-hydroxy-4-phosphobutanoate <=> O-Phospho-4-hydroxy-L-threonine. O-Phospho-4-hydroxy-L-threonine + 2-Oxoglutarate <=> 2-Oxo-3-hydroxy-4-phosphobutanoate + L-Glutamate (R05085, EC 2.6.1.52). Catalysed by phosphoserine aminotransferase: serC.
4. O-Phospho-4-hydroxy-L-threonine <=> 2-Amino-3-oxo-4-phosphonooxybutyrate. O-Phospho-4-hydroxy-L-threonine + NAD+ <=> 2-Amino-3-oxo-4-phosphonooxybutyrate + NADH + H+ (R05681, EC 1.1.1.262). Catalysed by 4-hydroxythreonine-4-phosphate dehydrogenase: pdxA (CCUN_0407).
5. 2-Amino-3-oxo-4-phosphonooxybutyrate <=> 3-Amino-2-oxopropyl phosphate. 2-Amino-3-oxo-4-phosphonooxybutyrate <=> 3-Amino-2-oxopropyl phosphate + CO2 (R07406, EC 1.1.1.262). Catalysed by 4-hydroxythreonine-4-phosphate dehydrogenase: pdxA.
6. 3-Amino-2-oxopropyl phosphate <=> Pyridoxine phosphate. 3-Amino-2-oxopropyl phosphate + 1-Deoxy-D-xylulose 5-phosphate <=> Pyridoxine phosphate + Orthophosphate + 2 H2O (R05838, EC 2.6.99.2). Catalysed by pyridoxine 5-phosphate synthase: pdxJ (CCUN_0408).
7. Pyridoxine phosphate <=> Pyridoxal phosphate. Reaction R00278. No gene is listed for this step.

## Adenine ribonucleotide degradation, AMP => Urate (module M00958, partly present)
1. AMP <=> IMP. Reaction R00181. No gene is listed for this step.
2. IMP <=> Inosine. IMP + H2O <=> Inosine + Orthophosphate (R01126, EC 3.1.3.5). Catalysed by 5'/3'-nucleotidase: surE (CCUN_1824).
3. From the substrate of step 1: AMP <=> Adenosine. AMP + H2O <=> Adenosine + Orthophosphate (R00183, EC 3.1.3.5). Catalysed by 5'/3'-nucleotidase: surE.
4. Adenosine <=> Inosine. Adenosine + H2O <=> Inosine + Ammonia (R01560, EC 3.5.4.4). Catalysed by purine-nucleoside/S-methyl-5'-thioadenosine phosphorylase / adenosine deaminase: CCUN_1300.
5. Inosine <=> Hypoxanthine. Inosine + Orthophosphate <=> Hypoxanthine + alpha-D-Ribose 1-phosphate (R01863, EC 2.4.2.1). Catalysed by purine-nucleoside/S-methyl-5'-thioadenosine phosphorylase / adenosine deaminase: CCUN_1300.
6. Hypoxanthine <=> Xanthine. Reaction R01768 or R01769. No gene is listed for this step.
7. Xanthine <=> Urate. Reaction R02103 or R02107. No gene is listed for this step.

## Tyrosine biosynthesis, chorismate => HPP => tyrosine (module M00025, partly present)
1. Chorismate <=> Prephenate (R01715, EC 5.4.99.5). Catalysed by chorismate mutase / prephenate dehydratase: pheA (CCUN_1801).
2. Prephenate <=> 3-(4-Hydroxyphenyl)pyruvate. Prephenate + NAD+ <=> 3-(4-Hydroxyphenyl)pyruvate + CO2 + NADH + H+ (R01728, EC 1.3.1.12). Catalysed by prephenate dehydrogenase: tyrA (CCUN_1786).
3. 3-(4-Hydroxyphenyl)pyruvate <=> L-Tyrosine. L-Tyrosine + 2-Oxoglutarate <=> 3-(4-Hydroxyphenyl)pyruvate + L-Glutamate (R00734, EC 2.6.1.1, 2.6.1.9). Catalysed by aspartate aminotransferase: aspB (CCUN_0907); histidinol-phosphate aminotransferase: hisC.

## C10-C20 isoprenoid biosynthesis, bacteria (module M00364, partly present)
1. Dimethylallyl diphosphate + Isopentenyl diphosphate <=> Geranyl diphosphate. Dimethylallyl diphosphate + Isopentenyl diphosphate <=> Diphosphate + Geranyl diphosphate (R01658, EC 2.5.1.1). Catalysed by geranylgeranyl diphosphate synthase, type II: ispA (CCUN_1209).
2. Geranyl diphosphate + Isopentenyl diphosphate <=> trans,trans-Farnesyl diphosphate. Geranyl diphosphate + Isopentenyl diphosphate <=> Diphosphate + trans,trans-Farnesyl diphosphate (R02003, EC 2.5.1.10). Catalysed by geranylgeranyl diphosphate synthase, type II: ispA.
